A KEGG organism pathway
Organism: Legionella pneumophila Paris (serogroup 1) (Prokaryotes > Bacteria > other Gammaproteobacteria > Legionella)
The steps and any description are KEGG's general ones. This genome's genes are matched to them by orthology.

[Reaction sequence 1]
(1) beta-D-Glucose 6-phosphate => D-Glucono-1,5-lactone 6-phosphate. beta-D-Glucose 6-phosphate + NADP+ <=> D-Glucono-1,5-lactone 6-phosphate + NADPH + H+ (R02736, EC 1.1.1.363, 1.1.1.49). Catalysed by glucose-6-phosphate 1-dehydrogenase: zwf (lpp0483).
(2) D-Glucono-1,5-lactone 6-phosphate => 6-Phospho-D-gluconate. D-Glucono-1,5-lactone 6-phosphate + H2O <=> 6-Phospho-D-gluconate (R02035, EC 3.1.1.31). Catalysed by 6-phosphogluconolactonase: pgl (lpp0484).
(3) 6-Phospho-D-gluconate => 2-Dehydro-3-deoxy-6-phospho-D-gluconate. 6-Phospho-D-gluconate <=> 2-Dehydro-3-deoxy-6-phospho-D-gluconate + H2O (R02036, EC 4.2.1.12). Catalysed by phosphogluconate dehydratase: edd (lpp0485).
(4) 2-Dehydro-3-deoxy-6-phospho-D-gluconate <=> D-Glyceraldehyde 3-phosphate + Pyruvate (R05605, EC 4.1.2.14). Catalysed by 2-dehydro-3-deoxyphosphogluconate aldolase / (4S)-4-hydroxy-2-oxoglutarate aldolase: eda (lpp0487), lpp1001.

[Reaction sequence 2 (genes listed for only part of it)]
(1) beta-D-Glucose 6-phosphate => D-Glucono-1,5-lactone 6-phosphate. Reaction R02736 (zwf), as in step 1 of reaction sequence 1. Alternatively: beta-D-Glucose 6-phosphate + NAD+ <=> D-Glucono-1,5-lactone 6-phosphate + NADH + H+ (R10907, EC 1.1.1.363). Catalysed by glucose-6-phosphate 1-dehydrogenase: zwf.
(2) D-Glucono-1,5-lactone 6-phosphate => 6-Phospho-D-gluconate. Reaction R02035 (pgl), as in step 2 of reaction sequence 1.
(3) 6-Phospho-D-gluconate => D-Ribulose 5-phosphate. Reaction R01528 or R10221. No gene is listed for this step.
(4) D-Ribulose 5-phosphate <=> D-Xylulose 5-phosphate (R01529, EC 5.1.3.1). Catalysed by ribulose-phosphate 3-epimerase: rpe (lpp0721).
(5) From the product of step 3: D-Ribulose 5-phosphate <=> D-Ribose 5-phosphate. D-Ribose 5-phosphate <=> D-Ribulose 5-phosphate (R01056, EC 5.3.1.6). Catalysed by ribose 5-phosphate isomerase A: lpp0108.
(6) D-Ribose 5-phosphate + D-Xylulose 5-phosphate <=> Sedoheptulose 7-phosphate + D-Glyceraldehyde 3-phosphate. Sedoheptulose 7-phosphate + D-Glyceraldehyde 3-phosphate <=> D-Ribose 5-phosphate + D-Xylulose 5-phosphate (R01641, EC 2.2.1.1). Catalysed by transketolase: tkt (lpp0154).
(7) Sedoheptulose 7-phosphate + D-Glyceraldehyde 3-phosphate <=> D-Erythrose 4-phosphate + D-Fructose 6-phosphate. Reaction R08575. No gene is listed for this step.
(8) D-Erythrose 4-phosphate + D-Xylulose 5-phosphate <=> D-Fructose 6-phosphate + D-Glyceraldehyde 3-phosphate. D-Fructose 6-phosphate + D-Glyceraldehyde 3-phosphate <=> D-Erythrose 4-phosphate + D-Xylulose 5-phosphate (R01067, EC 2.2.1.1). Catalysed by transketolase: tkt.
(9) D-Fructose 6-phosphate <=> alpha-D-Glucose 6-phosphate. alpha-D-Glucose 6-phosphate <=> D-Fructose 6-phosphate (R13199, EC 5.3.1.9). Catalysed by glucose-6-phosphate isomerase: gpi (lpp0825).
(10) alpha-D-Glucose 6-phosphate <=> beta-D-Glucose 6-phosphate (R02739, EC 5.3.1.9). Catalysed by glucose-6-phosphate isomerase: gpi.

[Further reactions]
- D-Fructose 6-phosphate => D-Fructose 1,6-bisphosphate. ATP + D-Fructose 6-phosphate <=> ADP + D-Fructose 1,6-bisphosphate (R00756, EC 2.7.1.11). Catalysed by ATP-dependent phosphofructokinase / diphosphate-dependent phosphofructokinase: pfp (lpp1888).
- D-Fructose 1,6-bisphosphate <=> D-Glyceraldehyde 3-phosphate. D-Fructose 1,6-bisphosphate <=> Glycerone phosphate + D-Glyceraldehyde 3-phosphate (R01068, EC 4.1.2.13). Catalysed by fructose-bisphosphate aldolase, class I: lpp0535.
- D-Ribose 5-phosphate <=> 5-Phospho-alpha-D-ribose 1-diphosphate. ATP + D-Ribose 5-phosphate <=> AMP + 5-Phospho-alpha-D-ribose 1-diphosphate (R01049, EC 2.7.6.1). Catalysed by ribose-phosphate pyrophosphokinase: prs (lpp0607), lpp2358.
- D-Fructose 6-phosphate <=> D-Fructose 1,6-bisphosphate. Diphosphate + D-Fructose 6-phosphate <=> Orthophosphate + D-Fructose 1,6-bisphosphate (R00764, EC 2.7.1.90). Catalysed by ATP-dependent phosphofructokinase / diphosphate-dependent phosphofructokinase: pfp.
- alpha-D-Glucose 6-phosphate <=> beta-D-Fructose 6-phosphate (R02740, EC 5.3.1.9). Catalysed by glucose-6-phosphate isomerase: gpi.
- alpha-D-Ribose 1-phosphate <=> D-Ribose 5-phosphate (R01057, EC 5.4.2.7). Catalysed by phosphopentomutase: deoB (lpp0693).
- 2-Deoxy-D-ribose 1-phosphate <=> 2-Deoxy-D-ribose 5-phosphate (R02749, EC 5.4.2.7). Catalysed by phosphopentomutase: deoB.
- 2-Deoxy-D-ribose 5-phosphate <=> D-Glyceraldehyde 3-phosphate. 2-Deoxy-D-ribose 5-phosphate <=> D-Glyceraldehyde 3-phosphate + Acetaldehyde (R01066, EC 4.1.2.4). Catalysed by deoxyribose-phosphate aldolase: deoC (lpp1388).

Name of this pathway: Pentose phosphate pathway - Legionella pneumophila Paris (serogroup 1)
KEGG pathway lpp00030
Class: Metabolism > Carbohydrate metabolism

[Modules complete in this genome]
- PRPP biosynthesis, ribose-5P => PRPP (M00005)
- Entner-Doudoroff pathway, glucose-6P => glyceraldehyde-3P + pyruvate (M00008)
